Biosynthesis of secondary metabolites - Campylobacter jejuni subsp. jejuni YH001 (part 2 of 2)
KEGG pathway cjy01110
Organism: Campylobacter jejuni subsp. jejuni YH001 (Prokaryotes > Bacteria > Campylobacterota > Campylobacter)
The steps and any description are KEGG's general ones. This genome's genes are matched to them by orthology.

Further reactions
  Phenylpyruvate <=> L-Phenylalanine. L-Phenylalanine + 2-Oxoglutarate <=> Phenylpyruvate + L-Glutamate (R00694, EC 2.6.1.1, 2.6.1.9). Catalysed by aspartate aminotransferase: aspB (QZ67_00828); histidinol-phosphate aminotransferase: hisC.
  L-Arogenate <=> L-Phenylalanine. L-Arogenate <=> L-Phenylalanine + H2O + CO2 (R00691, EC 4.2.1.51). Catalysed by chorismate mutase / prephenate dehydratase: pheA.
  trans,trans-Farnesyl diphosphate <=> di-trans,poly-cis-Undecaprenyl diphosphate. trans,trans-Farnesyl diphosphate + 8 Isopentenyl diphosphate <=> di-trans,poly-cis-Undecaprenyl diphosphate + 8 Diphosphate (R06447, EC 2.5.1.31). Catalysed by undecaprenyl diphosphate synthase: uppS (QZ67_00890).
  trans,trans-Farnesyl diphosphate <=> all-trans-Octaprenyl diphosphate. trans,trans-Farnesyl diphosphate + 5 Isopentenyl diphosphate <=> all-trans-Octaprenyl diphosphate + 5 Diphosphate (R09248, EC 2.5.1.90). Catalysed by octaprenyl-diphosphate synthase: QZ67_00551.
  Acyl-carrier protein + Malonyl-CoA <=> Malonyl-[acyl-carrier protein]. Malonyl-CoA + Acyl-carrier protein <=> CoA + Malonyl-[acyl-carrier protein] (R01626, EC 2.3.1.39). Catalysed by [acyl-carrier-protein] S-malonyltransferase: fabD (QZ67_00122).
  Acetyl-CoA <=> Malonyl-CoA. ATP + Acetyl-CoA + HCO3- <=> ADP + Orthophosphate + Malonyl-CoA (R00742, EC 6.4.1.2). Catalysed by acetyl-CoA carboxylase, biotin carboxylase subunit: accC (QZ67_01425); acetyl-CoA carboxylase carboxyl transferase subunit alpha: accA (QZ67_00449); acetyl-CoA carboxylase carboxyl transferase subunit beta: accD (QZ67_00133); acetyl-CoA carboxylase biotin carboxyl carrier protein: accB (QZ67_01426).
  Acetate <=> Acetyl-CoA. ATP + Acetate + CoA <=> AMP + Diphosphate + Acetyl-CoA (R00235, EC 6.2.1.1). Catalysed by acetyl-CoA synthetase: acs (QZ67_01663).
  Malonyl-CoA <=> Dodecanoyl-[acyl-carrier protein]. Malonyl-CoA + Acetyl-CoA <=> Dodecanoyl-[acyl-carrier protein] (R11671). Catalysed by 3-oxoacyl-[acyl-carrier protein] reductase: fabG (QZ67_00440); enoyl-[acyl-carrier protein] reductase I: fabI (QZ67_01535); [acyl-carrier-protein] S-malonyltransferase: fabD.
  L-Aspartate <=> Oxaloacetate. L-Aspartate + 2-Oxoglutarate <=> Oxaloacetate + L-Glutamate (R00355, EC 2.6.1.1). Catalysed by aspartate aminotransferase: aspB.
  Oxaloacetate <=> Phosphoenolpyruvate. ATP + Oxaloacetate <=> ADP + Phosphoenolpyruvate + CO2 (R00341, EC 4.1.1.49). Catalysed by phosphoenolpyruvate carboxykinase (ATP): pckA (QZ67_00999).
  Pyruvate <=> Phosphoenolpyruvate. ATP + Pyruvate <=> ADP + Phosphoenolpyruvate (R00200, EC 2.7.1.40). Catalysed by pyruvate kinase: pyk (QZ67_00394).
  Pyruvate <=> Acetyl-CoA. 2 Reduced ferredoxin + Acetyl-CoA + CO2 + 2 H+ <=> 2 Oxidized ferredoxin + Pyruvate + CoA (R01196, EC 1.2.7.1, 1.2.7.11). Catalysed by 2-oxoglutarate/2-oxoacid ferredoxin oxidoreductase subunit alpha: oorA (QZ67_00546); 2-oxoglutarate/2-oxoacid ferredoxin oxidoreductase subunit beta: oorB (QZ67_00547); pyruvate-ferredoxin/flavodoxin oxidoreductase: nifJ (QZ67_01606).
  4-Coumarate <=> 4-Hydroxystyrene. 4-Coumarate <=> 4-Hydroxystyrene + CO2 (R02952, EC 4.1.1.102). Catalysed by flavin prenyltransferase: QZ67_00834.
  L-Tyrosine <=> 3-(4-Hydroxyphenyl)pyruvate. L-Tyrosine + 2-Oxoglutarate <=> 3-(4-Hydroxyphenyl)pyruvate + L-Glutamate (R00734, EC 2.6.1.1, 2.6.1.9). Catalysed by aspartate aminotransferase: aspB; histidinol-phosphate aminotransferase: hisC.
  Dimethylallyl diphosphate <=> tRNA containing 6-isopentenyladenosine. Dimethylallyl diphosphate + tRNA adenine <=> Diphosphate + tRNA containing 6-isopentenyladenosine (R01122, EC 2.5.1.75). Catalysed by tRNA dimethylallyltransferase: miaA (QZ67_00241).
  Dimethylallyl diphosphate <=> 1-Hydroxy-2-methyl-2-butenyl 4-diphosphate. Dimethylallyl diphosphate + 2 Oxidized ferredoxin + H2O <=> 1-Hydroxy-2-methyl-2-butenyl 4-diphosphate + 2 Reduced ferredoxin + 2 H+ (R08210, EC 1.17.7.4). Catalysed by 4-hydroxy-3-methylbut-2-en-1-yl diphosphate reductase: ispH.
  Chorismate <=> 3-[(1-Carboxyvinyl)oxy]benzoate. Chorismate <=> 3-[(1-Carboxyvinyl)oxy]benzoate + H2O (R10666, EC 4.2.1.151). Catalysed by chorismate dehydratase: QZ67_01420.
  3-[(1-Carboxyvinyl)oxy]benzoate <=> 6-Amino-6-deoxyfutalosine. S-Adenosyl-L-methionine + 3-[(1-Carboxyvinyl)oxy]benzoate + H2O <=> 6-Amino-6-deoxyfutalosine + L-Methionine + HCO3- (R10667, EC 2.5.1.120). Catalysed by aminodeoxyfutalosine synthase: mqnE (QZ67_01505).
  6-Amino-6-deoxyfutalosine <=> Dehypoxanthine futalosine. 6-Amino-6-deoxyfutalosine + H2O <=> Dehypoxanthine futalosine + Adenine (R10668, EC 3.2.2.30). Catalysed by adenosylhomocysteine/aminodeoxyfutalosine nucleosidase: pfs (QZ67_00123).
  Dehypoxanthine futalosine <=> Cyclic dehypoxanthine futalosine. Dehypoxanthine futalosine + S-Adenosyl-L-methionine <=> Cyclic dehypoxanthine futalosine + 5'-Deoxyadenosine + L-Methionine (R08588, EC 1.21.98.1). Catalysed by cyclic dehypoxanthinyl futalosine synthase: QZ67_00468.
  Cyclic dehypoxanthine futalosine <=> 1,4-Dihydroxy-6-naphthoate. Cyclic dehypoxanthine futalosine <=> 1,4-Dihydroxy-6-naphthoate + Glycerone (R08589, EC 4.1.99.29). Catalysed by 5,8-dihydroxy-2-naphthoate synthase: QZ67_01809.
  6-Amino-6-deoxyfutalosine <=> Futalosine. 6-Amino-6-deoxyfutalosine + H2O <=> Futalosine + Ammonia (R10695, EC 3.5.4.40). Catalysed by aminodeoxyfutalosine deaminase: QZ67_00074.
  2-Oxoglutarate <=> Succinyl-CoA. 2 Reduced ferredoxin + Succinyl-CoA + CO2 + 2 H+ <=> 2 Oxidized ferredoxin + 2-Oxoglutarate + CoA (R01197, EC 1.2.7.11, 1.2.7.3). Catalysed by 2-oxoglutarate/2-oxoacid ferredoxin oxidoreductase subunit alpha: oorA; 2-oxoglutarate/2-oxoacid ferredoxin oxidoreductase subunit beta: oorB; 2-oxoglutarate ferredoxin oxidoreductase subunit delta: oorD (QZ67_00545); 2-oxoglutarate ferredoxin oxidoreductase subunit gamma: oorC (QZ67_00548).
  L-Glutamate <=> 2-Oxoglutarate. 2 L-Glutamate + NADP+ <=> L-Glutamine + 2-Oxoglutarate + NADPH + H+ (R00114, EC 1.4.1.13). Catalysed by glutamate synthase (NADPH) large chain: gltB (QZ67_00007); glutamate synthase (NADPH) small chain: gltD (QZ67_00008).
  L-Glutamate <=> L-Glutamyl 5-phosphate. ATP + L-Glutamate <=> ADP + L-Glutamyl 5-phosphate (R00239, EC 2.7.2.11). Catalysed by glutamate 5-kinase: proB (QZ67_00102).
  L-Glutamate <=> N-Acetyl-L-glutamate. Acetyl-CoA + L-Glutamate <=> CoA + N-Acetyl-L-glutamate (R00259, EC 2.3.1.1). Catalysed by N-acetylglutamate synthase: QZ67_00188.
  N-Acetyl-L-glutamate <=> N-Acetyl-L-glutamate 5-phosphate. ATP + N-Acetyl-L-glutamate <=> ADP + N-Acetyl-L-glutamate 5-phosphate (R02649, EC 2.7.2.8). Catalysed by acetylglutamate kinase: argB (QZ67_00187).
  Uroporphyrinogen I <=> Coproporphyrinogen I. Uroporphyrinogen I <=> Coproporphyrinogen I + 4 CO2 (R04972, EC 4.1.1.37). Catalysed by uroporphyrinogen decarboxylase: hemE.
  Heme <=> Biliverdin-IX-delta. Heme + 3 Reduced acceptor + 3 Oxygen <=> Biliverdin-IX-delta + CO + Fe2+ + 3 Acceptor + 3 H2O (R11816, EC 1.14.99.58). Catalysed by heme oxygenase (biliverdin-IX-beta and delta-forming): QZ67_01738.
  3-Phospho-D-glycerate <=> 3-Phospho-D-glyceroyl phosphate. ATP + 3-Phospho-D-glycerate <=> ADP + 3-Phospho-D-glyceroyl phosphate (R01512, EC 2.7.2.3). Catalysed by phosphoglycerate kinase: pgk (QZ67_01537).
  3-Phospho-D-glycerate <=> 3-Phosphonooxypyruvate. 3-Phospho-D-glycerate + NAD+ <=> 3-Phosphonooxypyruvate + NADH + H+ (R01513, EC 1.1.1.95). Catalysed by D-3-phosphoglycerate dehydrogenase / 2-oxoglutarate reductase: serA (QZ67_00956).
  L-Serine <=> Pyruvate. L-Serine <=> Pyruvate + Ammonia (R00220, EC 4.3.1.17, 4.3.1.19). Catalysed by L-serine dehydratase: sdaA (QZ67_01754); threonine dehydratase: ilvA (QZ67_00895).
  L-Serine <=> O-Phospho-L-serine. O-Phospho-L-serine + H2O <=> L-Serine + Orthophosphate (R00582, EC 3.1.3.3). Catalysed by phosphoserine phosphatase: serB (QZ67_00282).
  O-Phospho-L-serine <=> 3-Phosphonooxypyruvate. O-Phospho-L-serine + 2-Oxoglutarate <=> 3-Phosphonooxypyruvate + L-Glutamate (R04173, EC 2.6.1.52). Catalysed by phosphoserine aminotransferase: serC (QZ67_00326).
  L-Cystathionine <=> L-Homocysteine. L-Cystathionine + H2O <=> L-Homocysteine + Ammonia + Pyruvate (R01286, EC 4.4.1.13). Catalysed by cysteine-S-conjugate beta-lyase: QZ67_01527.
  2-(2'-Methylthio)ethylmalic acid <=> 3-(2'-Methylthio)ethylmalic acid (R08620, EC 4.2.1.170). Catalysed by 3-isopropylmalate/(R)-2-methylmalate dehydratase large subunit: leuC.
  2-Oxo-5-methylthiopentanoic acid <=> Homomethionine. 2-Oxo-5-methylthiopentanoic acid + L-Amino acid <=> Homomethionine + 2-Oxo acid (R08622, EC 2.6.1.-). Catalysed by branched-chain amino acid aminotransferase: ilvE.
  L-Homocysteine <=> L-Methionine. 5-Methyltetrahydropteroyltri-L-glutamate + L-Homocysteine <=> Tetrahydropteroyltri-L-glutamate + L-Methionine (R04405, EC 2.1.1.14). Catalysed by 5-methyltetrahydropteroyltriglutamate--homocysteine methyltransferase: metE (QZ67_01277).
  2-Phospho-D-glycerate <=> Phosphoenolpyruvate. 2-Phospho-D-glycerate <=> Phosphoenolpyruvate + H2O (R00658, EC 4.2.1.11). Catalysed by enolase 1/2/3: eno (QZ67_01807).
  2-Phospho-D-glycerate <=> 3-Phospho-D-glycerate (R01518, EC 5.4.2.12). Catalysed by 2,3-bisphosphoglycerate-independent phosphoglycerate mutase: gpmI (QZ67_00439).
  Ammonia <=> L-Glutamine. L-Glutamine + H2O <=> L-Glutamate + Ammonia (R00256, EC 3.5.1.2, 6.3.5.5). Catalysed by carbamoyl-phosphate synthase large subunit: carB; carbamoyl-phosphate synthase small subunit: carA; phosphoribosylformylglycinamidine synthase subunit PurQ / glutaminase: purQ (QZ67_00525).
  L-Proline <=> (S)-1-Pyrroline-5-carboxylate. L-Proline + NAD+ <=> (S)-1-Pyrroline-5-carboxylate + NADH + H+ (R01248, EC 1.5.1.2). Catalysed by pyrroline-5-carboxylate reductase: proC (QZ67_01150).
  L-Proline <=> (S)-1-Pyrroline-5-carboxylate. L-Proline + NADP+ <=> (S)-1-Pyrroline-5-carboxylate + NADPH + H+ (R01251, EC 1.5.1.2). Catalysed by pyrroline-5-carboxylate reductase: proC.
  L-Proline <=> (S)-1-Pyrroline-5-carboxylate. L-Proline + Quinone <=> (S)-1-Pyrroline-5-carboxylate + Hydroquinone (R01253, EC 1.5.5.2). Catalysed by RHH-type transcriptional regulator, proline utilization regulon repressor / proline dehydrogenase / delta 1-pyrroline-5-carboxylate dehydrogenase: putA (QZ67_01632).
  CDP-diacylglycerol <=> Phosphatidylserine. CDP-diacylglycerol + L-Serine <=> CMP + Phosphatidylserine (R01800, EC 2.7.8.8). Catalysed by CDP-diacylglycerol---serine O-phosphatidyltransferase: pssA (QZ67_01191).
  Phosphatidylserine <=> Phosphatidylethanolamine. Phosphatidylserine <=> Phosphatidylethanolamine + CO2 (R02055, EC 4.1.1.65). Catalysed by phosphatidylserine decarboxylase: psd (QZ67_00915), QZ67_01192.
  Phosphatidate <=> CDP-diacylglycerol. CTP + Phosphatidate <=> Diphosphate + CDP-diacylglycerol (R01799, EC 2.7.7.41). Catalysed by phosphatidate cytidylyltransferase: cdsA (QZ67_01483).
  Phosphatidate <=> 1-Acyl-sn-glycerol 3-phosphate. Phosphatidate + CoA <=> 1-Acyl-sn-glycerol 3-phosphate + Acyl-CoA (R02241, EC 2.3.1.51). Catalysed by 1-acyl-sn-glycerol-3-phosphate acyltransferase: plsC (QZ67_00527).
  1,2-Diacyl-sn-glycerol <=> Phosphatidate. ATP + 1,2-Diacyl-sn-glycerol <=> ADP + Phosphatidate (R02240, EC 2.7.1.107). Catalysed by diacylglycerol kinase (ATP): dgkA (QZ67_00155).
  Phosphatidylcholine <=> (9Z,12Z,15Z)-Octadecatrienoic acid. Phosphatidylcholine + H2O <=> 1-Acyl-sn-glycero-3-phosphocholine + (9Z,12Z,15Z)-Octadecatrienoic acid (R07859, EC 3.1.1.4). Catalysed by phospholipase A1/A2: pldA (QZ67_01487).
  Phosphatidylcholine <=> (9Z,12Z,15Z)-Octadecatrienoic acid. Phosphatidylcholine + H2O <=> 2-Acyl-sn-glycero-3-phosphocholine + (9Z,12Z,15Z)-Octadecatrienoic acid (R07860, EC 3.1.1.32). Catalysed by phospholipase A1/A2: pldA.
  ADP <=> ATP. ATP + NDP <=> ADP + Nucleoside triphosphate (R00331, EC 2.7.4.6). Catalysed by nucleoside-diphosphate kinase: ndk (QZ67_00333).
  L-Glutamate 5-semialdehyde <=> L-Glutamyl 5-phosphate. L-Glutamate 5-semialdehyde + Orthophosphate + NADP+ <=> L-Glutamyl 5-phosphate + NADPH + H+ (R03313, EC 1.2.1.41). Catalysed by glutamate-5-semialdehyde dehydrogenase: proA (QZ67_00568).
  N-Acetyl-L-glutamate 5-semialdehyde <=> N-Acetyl-L-glutamate 5-phosphate. N-Acetyl-L-glutamate 5-semialdehyde + Orthophosphate + NADP+ <=> N-Acetyl-L-glutamate 5-phosphate + NADPH + H+ (R03443, EC 1.2.1.38). Catalysed by N-acetyl-gamma-glutamyl-phosphate reductase: argC (QZ67_00189).
  sn-Glycerol 3-phosphate <=> Glycerone phosphate. sn-Glycerol 3-phosphate + NAD+ <=> Glycerone phosphate + NADH + H+ (R00842, EC 1.1.1.94). Catalysed by glycerol-3-phosphate dehydrogenase (NAD(P)+): gpsA (QZ67_01272).
  sn-Glycerol 3-phosphate <=> Glycerone phosphate. sn-Glycerol 3-phosphate + NADP+ <=> Glycerone phosphate + NADPH + H+ (R00844, EC 1.1.1.94). Catalysed by glycerol-3-phosphate dehydrogenase (NAD(P)+): gpsA.
  sn-Glycerol 3-phosphate <=> 1-Acyl-sn-glycerol 3-phosphate. Acyl phosphate + sn-Glycerol 3-phosphate <=> 1-Acyl-sn-glycerol 3-phosphate + Orthophosphate (R12241, EC 2.3.1.275). Catalysed by acyl phosphate:glycerol-3-phosphate acyltransferase: plsY (QZ67_00360).
  D-Ribulose 5-phosphate <=> D-Xylulose 5-phosphate (R01529, EC 5.1.3.1). Catalysed by ribulose-phosphate 3-epimerase: rpe (QZ67_00457).
  2-Polyprenyl-6-methoxy-1,4-benzoquinone <=> 2-Polyprenyl-3-methyl-6-methoxy-1,4-benzoquinone. 2-Polyprenyl-6-methoxy-1,4-benzoquinone + S-Adenosyl-L-methionine <=> 2-Polyprenyl-3-methyl-6-methoxy-1,4-benzoquinone + S-Adenosyl-L-homocysteine (R08774). Catalysed by demethylmenaquinone methyltransferase / 2-methoxy-6-polyprenyl-1,4-benzoquinol methylase: ubiE.
  D-Fructose 1,6-bisphosphate <=> Glycerone phosphate + D-Glyceraldehyde 3-phosphate (R01068, EC 4.1.2.13). Catalysed by fructose-bisphosphate aldolase, class II: fbaA (QZ67_00612).
  D-Glyceraldehyde 3-phosphate <=> Glycerone phosphate (R01015, EC 5.3.1.1). Catalysed by triosephosphate isomerase (TIM): tpiA (QZ67_01536).
  D-Glyceraldehyde 3-phosphate <=> 3-Phospho-D-glyceroyl phosphate. D-Glyceraldehyde 3-phosphate + Orthophosphate + NAD+ <=> 3-Phospho-D-glyceroyl phosphate + NADH + H+ (R01061, EC 1.2.1.12). Catalysed by glyceraldehyde 3-phosphate dehydrogenase (phosphorylating): gap (QZ67_01538).
  D-Glyceraldehyde 3-phosphate + D-Fructose 6-phosphate <=> D-Erythrose 4-phosphate + D-Xylulose 5-phosphate. D-Fructose 6-phosphate + D-Glyceraldehyde 3-phosphate <=> D-Erythrose 4-phosphate + D-Xylulose 5-phosphate (R01067, EC 2.2.1.1). Catalysed by transketolase: tkt (QZ67_01775).
  D-Glyceraldehyde 3-phosphate + Sedoheptulose 7-phosphate <=> D-Xylulose 5-phosphate + D-Ribose 5-phosphate. Sedoheptulose 7-phosphate + D-Glyceraldehyde 3-phosphate <=> D-Ribose 5-phosphate + D-Xylulose 5-phosphate (R01641, EC 2.2.1.1). Catalysed by transketolase: tkt.
  D-Ribose 5-phosphate <=> 5-Phospho-alpha-D-ribose 1-diphosphate. ATP + D-Ribose 5-phosphate <=> AMP + 5-Phospho-alpha-D-ribose 1-diphosphate (R01049, EC 2.7.6.1). Catalysed by ribose-phosphate pyrophosphokinase: prsA (QZ67_00984).
  D-Ribose 5-phosphate <=> D-Ribulose 5-phosphate (R01056, EC 5.3.1.6). Catalysed by ribose 5-phosphate isomerase B: rpiB (QZ67_00991).
  D-Glyceraldehyde 3-phosphate + Sedoheptulose 7-phosphate <=> D-Erythrose 4-phosphate + D-Fructose 6-phosphate. Sedoheptulose 7-phosphate + D-Glyceraldehyde 3-phosphate <=> D-Erythrose 4-phosphate + D-Fructose 6-phosphate (R08575, EC 2.2.1.2). Catalysed by transaldolase: tal (QZ67_00281).
  D-Fructose 6-phosphate <=> D-Fructose 1,6-bisphosphate. D-Fructose 1,6-bisphosphate + H2O <=> D-Fructose 6-phosphate + Orthophosphate (R00762, EC 3.1.3.11). Catalysed by fructose-1,6-bisphosphatase I: fbp (QZ67_00908).
  Indole <=> L-Tryptophan. L-Serine + Indole <=> L-Tryptophan + H2O (R00674, EC 4.2.1.20). Catalysed by tryptophan synthase alpha chain: trpA; tryptophan synthase beta chain: trpB.
  L-Arginine <=> Agmatine. L-Arginine <=> Agmatine + CO2 (R00566, EC 4.1.1.19). Catalysed by arginine decarboxylase: speA (QZ67_00830).
  Agmatine <=> N-Carbamoylputrescine. Agmatine + H2O <=> N-Carbamoylputrescine + Ammonia (R01416, EC 3.5.3.12). Catalysed by agmatine deiminase: QZ67_01026.
  Agmatine <=> N1-[(S)-3-amino-3-carboxypropyl]agmatine. N1-[(S)-3-amino-3-carboxypropyl]agmatine + NADP+ + H2O <=> Agmatine + L-Aspartate 4-semialdehyde + NADPH + H+ (R13291, EC 1.5.1.55). Catalysed by carboxyaminopropylagmatine dehydrogenase: QZ67_00235.
  N1-[(S)-3-amino-3-carboxypropyl]agmatine <=> N1-(3-Aminopropyl)agmatine. N1-[(S)-3-amino-3-carboxypropyl]agmatine <=> N1-(3-Aminopropyl)agmatine + CO2 (R13284, EC 4.1.1.127). Catalysed by carboxyaminopropylagmatine decarboxylase: nspC (QZ67_01644).
  Prephenate <=> 3-(4-Hydroxyphenyl)pyruvate. Prephenate + NAD+ <=> 3-(4-Hydroxyphenyl)pyruvate + CO2 + NADH + H+ (R01728, EC 1.3.1.12). Catalysed by prephenate dehydrogenase: tyrA (QZ67_00136).
  Isocitrate <=> Oxalosuccinate. Isocitrate + NADP+ <=> Oxalosuccinate + NADPH + H+ (R01899, EC 1.1.1.42). Catalysed by isocitrate dehydrogenase: icd (QZ67_00541).
  Oxalosuccinate <=> 2-Oxoglutarate. Oxalosuccinate <=> 2-Oxoglutarate + CO2 (R00268, EC 1.1.1.42). Catalysed by isocitrate dehydrogenase: icd.
  (S)-Malate <=> Oxaloacetate. (S)-Malate + Quinone <=> Oxaloacetate + Hydroquinone (R00361, EC 1.1.5.4). Catalysed by malate dehydrogenase (quinone): mqo (QZ67_00395).
  (S)-Malate <=> Fumarate. (S)-Malate <=> Fumarate + H2O (R01082, EC 4.2.1.2). Catalysed by fumarate hydratase, class II: fumC (QZ67_01501).
  alpha-D-Glucose 6-phosphate <=> beta-D-Glucose 6-phosphate (R02739, EC 5.3.1.9). Catalysed by glucose-6-phosphate isomerase: pgi (QZ67_01661).
  alpha-D-Glucose 6-phosphate <=> beta-D-Fructose 6-phosphate (R02740, EC 5.3.1.9). Catalysed by glucose-6-phosphate isomerase: pgi.
  alpha-D-Glucose 6-phosphate <=> D-Fructose 6-phosphate (R13199, EC 5.3.1.9). Catalysed by glucose-6-phosphate isomerase: pgi.
  D-Glucose 6-phosphate <=> D-Fructose 6-phosphate (R00771, EC 5.3.1.9). Catalysed by glucose-6-phosphate isomerase: pgi.
  1D-myo-Inositol 3-phosphate <=> myo-Inositol. 1D-myo-Inositol 3-phosphate + H2O <=> myo-Inositol + Orthophosphate (R01187, EC 3.1.3.25). Catalysed by myo-inositol-1(or 4)-monophosphatase: QZ67_00134.
  L-Homoserine <=> O-Succinyl-L-homoserine. Succinyl-CoA + L-Homoserine <=> CoA + O-Succinyl-L-homoserine (R01777, EC 2.3.1.46). Catalysed by homoserine O-succinyltransferase/O-acetyltransferase: metA (QZ67_01866).
  Succinate <=> Succinyl-CoA. ATP + Succinate + CoA <=> ADP + Orthophosphate + Succinyl-CoA (R00405, EC 6.2.1.5). Catalysed by succinyl-CoA synthetase alpha subunit: sucD (QZ67_00544); succinyl-CoA synthetase beta subunit: sucC (QZ67_00543).
  Succinate <=> Fumarate. Quinone + Succinate <=> Hydroquinone + Fumarate (R02164, EC 1.3.5.1). Catalysed by succinate dehydrogenase flavoprotein subunit: frdA (QZ67_00412); succinate dehydrogenase iron-sulfur subunit: sdhB (QZ67_00443); succinate dehydrogenase cytochrome b subunit: sdhE (QZ67_00444); succinate dehydrogenase iron-sulfur subunit: frdB (QZ67_00413); succinate dehydrogenase subunit C: frdC (QZ67_00411).
  L-Threonine <=> 2-Oxobutanoate. L-Threonine <=> 2-Oxobutanoate + Ammonia (R00996, EC 4.3.1.19). Catalysed by threonine dehydratase: ilvA.
  Fe-coproporphyrin III <=> Coproporphyrin III. Fe-coproporphyrin III + 2 H+ <=> Coproporphyrin III + Fe2+ (R11329, EC 4.99.1.9). Catalysed by protoporphyrin/coproporphyrin ferrochelatase: hemH.
  Aminofructose 6-phosphate <=> Iminoerythrose 4-phosphate. Aminofructose 6-phosphate + D-Ribose 5-phosphate <=> Iminoerythrose 4-phosphate + Sedoheptulose 7-phosphate (R06590, EC 2.2.1.1). Catalysed by transketolase: tkt.
  AMP <=> ADP. ATP + AMP <=> 2 ADP (R00127, EC 2.7.4.3). Catalysed by adenylate kinase: adk (QZ67_00655).
  IMP <=> 1-(5'-Phosphoribosyl)-5-formamido-4-imidazolecarboxamide. IMP + H2O <=> 1-(5'-Phosphoribosyl)-5-formamido-4-imidazolecarboxamide (R01127, EC 3.5.4.10). Catalysed by phosphoribosylaminoimidazolecarboxamide formyltransferase / IMP cyclohydrolase: purH (QZ67_02405).
  IMP <=> Xanthosine 5'-phosphate. IMP + NAD+ + H2O <=> Xanthosine 5'-phosphate + NADH + H+ (R01130, EC 1.1.1.205). Catalysed by IMP dehydrogenase: guaB (QZ67_01131).
  Xanthosine 5'-phosphate <=> Xanthine. Xanthosine 5'-phosphate + Diphosphate <=> Xanthine + 5-Phospho-alpha-D-ribose 1-diphosphate (R02142, EC 2.4.2.22). Catalysed by xanthine phosphoribosyltransferase: QZ67_01507.
  Xanthosine 5'-phosphate <=> Xanthosine. Xanthosine 5'-phosphate + H2O <=> Xanthosine + Orthophosphate (R02719, EC 3.1.3.5). Catalysed by 5'/3'-nucleotidase: surE (QZ67_00293).
  L-Asparagine <=> L-Aspartate. L-Asparagine + H2O <=> L-Aspartate + Ammonia (R00485, EC 3.5.1.1). Catalysed by L-asparaginase: ansA (QZ67_00031).
  Sulfate <=> Adenylyl sulfate. ATP + Sulfate <=> Diphosphate + Adenylyl sulfate (R00529, EC 2.7.7.4). Catalysed by sulfate adenylyltransferase: QZ67_01734.
  (S)-Lactate <=> Pyruvate. (S)-Lactate + NAD+ <=> Pyruvate + NADH + H+ (R00703, EC 1.1.1.27). Catalysed by L-lactate dehydrogenase: ldh (QZ67_01242).
  Ethanol <=> Acetaldehyde. Ethanol + NADP+ <=> Acetaldehyde + NADPH + H+ (R00746, EC 1.1.1.2). Catalysed by alcohol dehydrogenase (NADP+): QZ67_01674.
  5-Phosphoribosylamine <=> 5-Phospho-alpha-D-ribose 1-diphosphate. 5-Phosphoribosylamine + Diphosphate + L-Glutamate <=> L-Glutamine + 5-Phospho-alpha-D-ribose 1-diphosphate + H2O (R01072, EC 2.4.2.14). Catalysed by amidophosphoribosyltransferase: purF (QZ67_00211).
  L-Leucine <=> 4-Methyl-2-oxopentanoate. L-Leucine + 2-Oxoglutarate <=> 4-Methyl-2-oxopentanoate + L-Glutamate (R01090, EC 2.6.1.42). Catalysed by branched-chain amino acid aminotransferase: ilvE.
  Apo-[acyl-carrier protein] <=> Acyl-carrier protein. CoA + Apo-[acyl-carrier protein] <=> Adenosine 3',5'-bisphosphate + Acyl-carrier protein (R01625, EC 2.7.8.7). Catalysed by holo-[acyl-carrier protein] synthase: acpS (QZ67_01544).
  N-Acetylornithine <=> N-Acetyl-L-glutamate 5-semialdehyde. N-Acetylornithine + 2-Oxoglutarate <=> N-Acetyl-L-glutamate 5-semialdehyde + L-Glutamate (R02283, EC 2.6.1.11). Catalysed by acetylornithine/N-succinyldiaminopimelate aminotransferase: argD (QZ67_00186).
  5-Phosphoribosylamine <=> 5'-Phosphoribosylglycinamide. ATP + 5-Phosphoribosylamine + Glycine <=> ADP + Orthophosphate + 5'-Phosphoribosylglycinamide (R04144, EC 6.3.4.13). Catalysed by phosphoribosylamine---glycine ligase: purD (QZ67_01327).
  5'-Phosphoribosylglycinamide <=> 5'-Phosphoribosyl-N-formylglycinamide. 10-Formyltetrahydrofolate + 5'-Phosphoribosylglycinamide <=> Tetrahydrofolate + 5'-Phosphoribosyl-N-formylglycinamide (R04325, EC 2.1.2.2). Catalysed by phosphoribosylglycinamide formyltransferase 1: purN (QZ67_00221).
  5'-Phosphoribosyl-N-formylglycinamide <=> 2-(Formamido)-N1-(5'-phosphoribosyl)acetamidine. ATP + 5'-Phosphoribosyl-N-formylglycinamide + L-Glutamine + H2O <=> ADP + Orthophosphate + 2-(Formamido)-N1-(5'-phosphoribosyl)acetamidine + L-Glutamate (R04463, EC 6.3.5.3). Catalysed by phosphoribosylformylglycinamidine synthase subunit PurS: purS (QZ67_00524); phosphoribosylformylglycinamidine synthase subunit PurQ / glutaminase: purQ; phosphoribosylformylglycinamidine synthase subunit PurL: purL (QZ67_01033).
  2-(Formamido)-N1-(5'-phosphoribosyl)acetamidine <=> Aminoimidazole ribotide. ATP + 2-(Formamido)-N1-(5'-phosphoribosyl)acetamidine <=> ADP + Orthophosphate + Aminoimidazole ribotide (R04208, EC 6.3.3.1). Catalysed by phosphoribosylformylglycinamidine cyclo-ligase: purM (QZ67_01655).
  5-Carboxyamino-1-(5-phospho-D-ribosyl)imidazole <=> 1-(5-Phospho-D-ribosyl)-5-amino-4-imidazolecarboxylate (R07405, EC 5.4.99.18). Catalysed by 5-(carboxyamino)imidazole ribonucleotide mutase: purE (QZ67_00715).
  1-(5-Phospho-D-ribosyl)-5-amino-4-imidazolecarboxylate <=> 1-(5'-Phosphoribosyl)-5-amino-4-(N-succinocarboxamide)-imidazole. ATP + 1-(5-Phospho-D-ribosyl)-5-amino-4-imidazolecarboxylate + L-Aspartate <=> ADP + Orthophosphate + 1-(5'-Phosphoribosyl)-5-amino-4-(N-succinocarboxamide)-imidazole (R04591, EC 6.3.2.6). Catalysed by phosphoribosylaminoimidazole-succinocarboxamide synthase: purC (QZ67_00523).
  1-(5'-Phosphoribosyl)-5-amino-4-(N-succinocarboxamide)-imidazole <=> 1-(5'-Phosphoribosyl)-5-amino-4-imidazolecarboxamide. 1-(5'-Phosphoribosyl)-5-amino-4-(N-succinocarboxamide)-imidazole <=> Fumarate + 1-(5'-Phosphoribosyl)-5-amino-4-imidazolecarboxamide (R04559, EC 4.3.2.2). Catalysed by adenylosuccinate lyase: purB (QZ67_00024).
  1-(5'-Phosphoribosyl)-5-amino-4-imidazolecarboxamide <=> 1-(5'-Phosphoribosyl)-5-formamido-4-imidazolecarboxamide. 10-Formyltetrahydrofolate + 1-(5'-Phosphoribosyl)-5-amino-4-imidazolecarboxamide <=> Tetrahydrofolate + 1-(5'-Phosphoribosyl)-5-formamido-4-imidazolecarboxamide (R04560, EC 2.1.2.3). Catalysed by phosphoribosylaminoimidazolecarboxamide formyltransferase / IMP cyclohydrolase: purH.
  2-Octaprenyl-6-methoxy-1,4-benzoquinone <=> 2-Octaprenyl-3-methyl-6-methoxy-1,4-benzoquinone. 2-Octaprenyl-6-methoxy-1,4-benzoquinone + S-Adenosyl-L-methionine <=> 2-Octaprenyl-3-methyl-6-methoxy-1,4-benzoquinone + S-Adenosyl-L-homocysteine (R04990). Catalysed by demethylmenaquinone methyltransferase / 2-methoxy-6-polyprenyl-1,4-benzoquinol methylase: ubiE.
  UDP-glucose <=> D-Glucose 1-phosphate. UTP + D-Glucose 1-phosphate <=> Diphosphate + UDP-glucose (R00289, EC 2.7.7.9). Catalysed by UTP--glucose-1-phosphate uridylyltransferase: galU (QZ67_01662).

Other genes on the map
  plsX (QZ67_00330): phosphate acyltransferase PlsX [K03621; EC 2.3.1.274]
  QZ67_01024: N-carbamoylputrescine amidohydrolase [K12251; EC 3.5.1.53]

Modules complete in this genome
  Valine/isoleucine biosynthesis, pyruvate => valine / 2-oxobutanoate => isoleucine (M00019)
  Cysteine biosynthesis, serine => cysteine (M00021)
  Shikimate pathway, phosphoenolpyruvate + erythrose-4P => chorismate (M00022)
  Tryptophan biosynthesis, chorismate => tryptophan (M00023)
  Histidine biosynthesis, PRPP => histidine (M00026)
  Threonine biosynthesis, aspartate => homoserine => threonine (M00018)
  Heme biosynthesis, plants and bacteria, glutamate => heme (M00121)
  Leucine biosynthesis, 2-oxoisovalerate => 2-oxoisocaproate (M00432)
